One subsystem of Path2Models BMID000000142771, a genome-scale metabolic model of Helicobacter pylori Puno135: 22 reactions and 14 genes.
The model assigns no subsystems; reactions are grouped by the KEGG pathway of their KEGG reaction, so a group may be only a fragment of its pathway. Arrows are two-way because the pipeline did not curate directions.

1. N6-(1,2-dicarboxyethyl)AMP AMP-lyase (fumarate-forming), EC 4.3.2.2
   AMP + fumarate(2-) <-> N(6)-(1,2-dicarboxylatoethyl)-AMP(4-)  (intracellular)
   Genes: HPPN135_05685

2. IMP:L-aspartate ligase (GDP-forming), EC 6.3.4.4
   H(+) + IMP(2-) + L-aspartate(1-) + GTP <-> 2 H(+) + GDP(2-) + N(6)-(1,2-dicarboxylatoethyl)-AMP(4-) + phosphate  (intracellular)
   Genes: HPPN135_01320

3. hydrogen-carbonate:L-glutamine amido-ligase (ADP-forming, carbamate-phosphorylating), EC 6.3.5.5
   H2O + 2 ATP + L-glutamine zwitterion + bicarbonate <-> 2 H(+) + carbamoyl phosphate(2-) + 2 ADP + L-glutamate + phosphate  (intracellular)
   Genes: HPPN135_04540 or HPPN135_06345

4. carbamoyl-phosphate:L-aspartate carbamoyltransferase, EC 2.1.3.2
   H(+) + N-carbamoyl-L-aspartate(2-) + phosphate <-> carbamoyl phosphate(2-) + L-aspartate(1-)  (intracellular)
   Genes: HPPN135_01865

5. L-Asparagine amidohydrolase, EC 3.5.1.1, 3.5.1.38, 3.5.5.4
   NH4(+) + L-aspartate(1-) <-> L-asparagine zwitterion + H2O  (intracellular)
   Genes: HPPN135_03535

6. L-aspartate:ammonia ligase (AMP-forming), EC 6.3.1.1, 6.3.5.4
   H(+) + diphosphate(3-) + AMP + L-asparagine zwitterion <-> NH4(+) + ATP + L-aspartate(1-)  (intracellular)
   Genes: HPPN135_03535

7. L-Aspartate:2-oxoglutarate aminotransferase, EC 2.6.1.1
   oxaloacetate + L-glutamate <-> 2-oxoglutarate + L-aspartate(1-)  (intracellular)
   Genes: HPPN135_03310

8. L-Glutamate:NADP+ oxidoreductase (deaminating), EC 1.4.1.13, 1.4.1.2, 1.4.1.3, 1.4.1.4
   H2O + NADP(+) + L-glutamate <-> H(+) + NH4(+) + 2-oxoglutarate + NADPH  (intracellular)
   Genes: HPPN135_05485 or HPPN135_03310

9. L-glutamate:NAD+ oxidoreductase (deaminating), EC 1.4.1.2, 1.4.1.3, 1.4.1.4
   H2O + NAD(+) + L-glutamate <-> H(+) + NADH(2-) + NH4(+) + 2-oxoglutarate  (intracellular)
   Genes: HPPN135_05485 or HPPN135_03310

10. L-glutamate:NAD+ oxidoreductase (transaminating), EC 1.4.1.14
   H(+) + NADH(2-) + 2-oxoglutarate + L-glutamine zwitterion <-> NAD(+) + 2 L-glutamate  (intracellular)
   Genes: HPPN135_03310 or HPPN135_05485

11. L-Glutamate:ammonia ligase (ADP-forming), EC 6.3.1.2
   H(+) + L-glutamine zwitterion + ADP + phosphate <-> NH4(+) + ATP + L-glutamate  (intracellular)
   Genes: HPPN135_02505

12. (S)-1-pyrroline-5-carboxylate:NAD+ oxidoreductase, EC 1.5.1.-, 1.5.1.12
   2 H2O + (S)-1-pyrroline-5-carboxylate + NAD(+) <-> H(+) + NADH(2-) + L-glutamate  (intracellular)
   Genes: HPPN135_00280

13. (S)-1-pyrroline-5-carboxylate:NADP+ oxidoreductase, EC 1.5.1.12
   2 H2O + (S)-1-pyrroline-5-carboxylate + NADP(+) <-> H(+) + NADPH + L-glutamate  (intracellular)
   Genes: HPPN135_00280

14. L-glutamine:D-fructose-6-phosphate isomerase (deaminating), EC 2.6.1.16
   L-glutamine zwitterion + beta-D-fructofuranose 6-phosphate(2-) <-> 2-ammonio-2-deoxy-D-glucopyranose 6-phosphate(1-) + L-glutamate  (intracellular)
   Genes: HPPN135_07725 or HPPN135_06470

15. L-Glutamine amidohydrolase, EC 1.4.1.13, 1.4.7.1, 3.5.1.2, 3.5.1.38, 4.3.3.6, 6.3.5.4, 6.3.5.5
   H2O + L-glutamine zwitterion <-> NH4(+) + L-glutamate  (intracellular)
   Genes: HPPN135_02505

16. L-aspartate:L-glutamine amido-ligase (AMP-forming), EC 6.3.5.4
   H2O + ATP + L-glutamine zwitterion + L-aspartate(1-) <-> H(+) + diphosphate(3-) + AMP + L-asparagine zwitterion + L-glutamate  (intracellular)
   Genes: HPPN135_03535

17. L-Glutamate:NADP+ oxidoreductase (transaminating), EC 1.4.1.13
   H(+) + 2-oxoglutarate + L-glutamine zwitterion + NADPH <-> NADP(+) + 2 L-glutamate  (intracellular)
   Genes: HPPN135_03310 or HPPN135_05485

18. L-Alanine:2-oxoglutarate aminotransferase, EC 2.6.1.2
   pyruvate + L-glutamate <-> 2-oxoglutarate + L-alanine zwitterion  (intracellular)
   Genes: HPPN135_07775 or HPPN135_03310

19. L-Alanine:NAD+ oxidoreductase (deaminating), EC 1.4.1.1
   H2O + L-alanine zwitterion + NAD(+) <-> H(+) + NADH(2-) + NH4(+) + pyruvate  (intracellular)
   Genes: HPPN135_07775

20. L-Aspartate ammonia-lyase, EC 3.5.1.38, 4.3.1.1
   NH4(+) + fumarate(2-) <-> L-aspartate(1-)  (intracellular)
   Genes: HPPN135_03205

21. L-alanine:oxaloacetate aminotransferase, EC 2.6.1.12
   pyruvate + L-aspartate(1-) <-> L-alanine zwitterion + oxaloacetate  (intracellular)
   Genes: HPPN135_07775

22. L-Alanine:glyoxylate aminotransferase, EC 2.6.1.44
   pyruvate + glycine <-> L-alanine zwitterion + glyoxylate  (intracellular)
   Genes: HPPN135_07775

Genes: HPPN135_05685, HPPN135_01320, HPPN135_04540, HPPN135_06345, HPPN135_01865, HPPN135_03535, HPPN135_03310, HPPN135_03205, HPPN135_07775, HPPN135_05485, HPPN135_02505, HPPN135_00280, HPPN135_07725, HPPN135_06470

Subsystem: Alanine, aspartate and glutamate metabolism